A KEGG organism pathway
Organism: Paracoccus aerodenitrificans (Prokaryotes > Bacteria > Alphaproteobacteria > Paracoccus) (part 2 of 2)
Projected from a reference pathway through KEGG orthologs, so not all of it need apply to this organism.

Further reactions
- (S)-Malate <=> Glyoxylate. (S)-Malate + CoA <=> Acetyl-CoA + H2O + Glyoxylate (R00472, EC 2.3.3.9). Catalysed by malate synthase: PAE61_01310.
- Pyruvate <=> Phosphoenolpyruvate. ATP + Pyruvate <=> ADP + Phosphoenolpyruvate (R00200, EC 2.7.1.40). Catalysed by pyruvate kinase: pyk (PAE61_11575).
- Pyruvate <=> Acetyl-CoA. Pyruvate + CoA + NAD+ <=> Acetyl-CoA + CO2 + NADH + H+ (R00209, EC 1.2.1.104). Catalysed by pyruvate dehydrogenase E1 component subunit alpha: pdhA (PAE61_07555); pyruvate dehydrogenase E1 component subunit beta: PAE61_07550; pyruvate dehydrogenase E1 component: PAE61_04950; dihydrolipoyl dehydrogenase: lpdA (PAE61_06435), lpdA (PAE61_11465); pyruvate dehydrogenase E2 component (dihydrolipoyllysine-residue acetyltransferase): PAE61_07545.
- Pyruvate + Succinate semialdehyde <=> 2,4-Dihydroxyhept-2-enedioate. Succinate semialdehyde + Pyruvate <=> 2,4-Dihydroxyhept-2-enedioate (R01647, EC 4.1.2.52). Catalysed by 4-hydroxy-2-oxoheptanedioate aldolase: PAE61_14625.
- Succinate semialdehyde <=> Succinate. Succinate semialdehyde + NAD+ + H2O <=> Succinate + NADH + H+ (R00713, EC 1.2.1.16). Catalysed by succinate-semialdehyde dehydrogenase / glutarate-semialdehyde dehydrogenase: PAE61_03415, gabD.
- Succinate semialdehyde <=> Succinate. Succinate semialdehyde + NADP+ + H2O <=> Succinate + NADPH + H+ (R00714, EC 1.2.1.16, 1.2.1.79). Catalysed by succinate-semialdehyde dehydrogenase / glutarate-semialdehyde dehydrogenase: PAE61_03415, gabD.
- (S)-3-Hydroxybutanoyl-CoA <=> Acetoacetyl-CoA. (S)-3-Hydroxybutanoyl-CoA + NADP+ <=> Acetoacetyl-CoA + NADPH + H+ (R01976, EC 1.1.1.157). Catalysed by 3-hydroxybutyryl-CoA dehydrogenase: PAE61_06265, PAE61_13675.
- Oxaloacetate + Glycine <=> Glyoxylate + L-Aspartate. Glycine + Oxaloacetate <=> Glyoxylate + L-Aspartate (R00373, EC 2.6.1.35). Catalysed by glycine---oxaloacetate transaminase: PAE61_09525.
- L-Glutamate <=> L-Glutamine. 2 L-Glutamate + NADP+ <=> L-Glutamine + 2-Oxoglutarate + NADPH + H+ (R00114, EC 1.4.1.13). Catalysed by glutamate synthase (NADPH) large chain: gltB; glutamate synthase (NADPH) small chain: PAE61_13915.
- L-Glutamate <=> 2-Oxoglutarate. L-Glutamate + NAD+ + H2O <=> 2-Oxoglutarate + Ammonia + NADH + H+ (R00243, EC 1.4.1.3). Catalysed by glutamate dehydrogenase (NAD(P)+): PAE61_03620.
- 2-Oxoglutarate <=> Succinyl-CoA. 2-Oxoglutarate + CoA + NAD+ <=> Succinyl-CoA + CO2 + NADH + H+ (R08549, EC 1.2.1.105). Catalysed by 2-oxoglutarate dehydrogenase E1 component: PAE61_06470; dihydrolipoyl dehydrogenase: lpdA; 2-oxoglutarate dehydrogenase E2 component (dihydrolipoamide succinyltransferase): odhB (PAE61_06465).
- L-Glutamate <=> 4-Aminobutanoate. L-Glutamate <=> 4-Aminobutanoate + CO2 (R00261, EC 4.1.1.15). Catalysed by glutamate decarboxylase: PAE61_10240.
- 4-Aminobutanoate <=> Succinate semialdehyde. 4-Aminobutanoate + 2-Oxoglutarate <=> Succinate semialdehyde + L-Glutamate (R01648, EC 2.6.1.19). Catalysed by 4-aminobutyrate aminotransferase: PAE61_15660.
- L-Glutamate <=> L-Glutamyl-tRNA(Glu). tRNA(Glu) + L-Glutamate + ATP <=> L-Glutamyl-tRNA(Glu) + Diphosphate + AMP (R05578, EC 6.1.1.17). Catalysed by glutamyl-tRNA synthetase: gltX (PAE61_03130), gltX (PAE61_09585).
- 5-Aminolevulinate <=> Porphobilinogen. 2 5-Aminolevulinate <=> Porphobilinogen + 2 H2O (R00036, EC 4.2.1.24). Catalysed by porphobilinogen synthase: hemB (PAE61_09665).
- Porphobilinogen <=> Hydroxymethylbilane. 4 Porphobilinogen + H2O <=> Hydroxymethylbilane + 4 Ammonia (R00084, EC 2.5.1.61). Catalysed by hydroxymethylbilane synthase: hemC (PAE61_06890).
- Hydroxymethylbilane <=> Uroporphyrinogen III. Hydroxymethylbilane <=> Uroporphyrinogen III + H2O (R03165, EC 4.2.1.75). Catalysed by uroporphyrinogen-III synthase: PAE61_03515.
- Uroporphyrinogen III <=> Precorrin 2. 2 S-Adenosyl-L-methionine + Uroporphyrinogen III <=> 2 S-Adenosyl-L-homocysteine + Precorrin 2 (R03194, EC 2.1.1.107). Catalysed by uroporphyrin-III C-methyltransferase: cobA (PAE61_15595).
- Isocitrate <=> Glyoxylate. Isocitrate <=> Succinate + Glyoxylate (R00479, EC 4.1.3.1). Catalysed by isocitrate/methylisocitrate lyase: PAE61_04000.
- 3-Phospho-D-glycerate <=> 3-Phosphonooxypyruvate. 3-Phospho-D-glycerate + NAD+ <=> 3-Phosphonooxypyruvate + NADH + H+ (R01513, EC 1.1.1.95). Catalysed by D-3-phosphoglycerate dehydrogenase / 2-oxoglutarate reductase: serA (PAE61_01930), PAE61_05005.
- D-Ribose 5-phosphate <=> 5-Phospho-alpha-D-ribose 1-diphosphate. ATP + D-Ribose 5-phosphate <=> AMP + 5-Phospho-alpha-D-ribose 1-diphosphate (R01049, EC 2.7.6.1). Catalysed by ribose-phosphate pyrophosphokinase: PAE61_00580, PAE61_12090.
- D-Lysine <=> 6-Amino-2-oxohexanoate. D-Lysine + 2-Oxo acid <=> 6-Amino-2-oxohexanoate + D-Amino acid (R02851, EC 2.6.1.21). Catalysed by D-alanine transaminase: PAE61_03760.
- L-Serine <=> O-Acetyl-L-serine. L-Serine + Acetyl-CoA <=> O-Acetyl-L-serine + CoA (R00586, EC 2.3.1.30). Catalysed by serine O-acetyltransferase: cysE (PAE61_08020).
- L-Serine <=> 5,10-Methylenetetrahydromethanopterin. L-Serine + 5,6,7,8-Tetrahydromethanopterin <=> 5,10-Methylenetetrahydromethanopterin + Glycine + H2O (R09099, EC 2.1.2.1). Catalysed by glycine hydroxymethyltransferase: PAE61_07105, PAE61_09240.
- 2-Phospho-D-glycerate <=> 3-Phospho-D-glycerate (R01518, EC 5.4.2.12). Catalysed by 2,3-bisphosphoglycerate-independent phosphoglycerate mutase: gpmI (PAE61_03675).
- alpha-D-Glucose 6-phosphate <=> beta-D-Fructose 6-phosphate (R02740, EC 5.3.1.9). Catalysed by glucose-6-phosphate isomerase: pgi.
- Homogentisate <=> 4-Maleylacetoacetate. Homogentisate + Oxygen <=> 4-Maleylacetoacetate (R02519, EC 1.13.11.5). Catalysed by homogentisate 1,2-dioxygenase: hmgA (PAE61_09105).
- 4-Maleylacetoacetate <=> 4-Fumarylacetoacetate (R03181, EC 5.2.1.2). Catalysed by maleylacetoacetate isomerase: maiA (PAE61_01680).
- Benzene-1,2,4-triol <=> 2-Maleylacetate. Benzene-1,2,4-triol + Oxygen <=> 2-Maleylacetate (R03891, EC 1.13.11.37). Catalysed by hydroxyquinol 1,2-dioxygenase: PAE61_14375.
- Benzene-1,2,4-triol <=> 3-Hydroxy-cis,cis-muconate. Benzene-1,2,4-triol + Oxygen <=> 3-Hydroxy-cis,cis-muconate (R04061, EC 1.13.11.37). Catalysed by hydroxyquinol 1,2-dioxygenase: PAE61_14375.
- 2,5-Dihydroxybenzoate <=> Maleylpyruvate. 2,5-Dihydroxybenzoate + Oxygen <=> Maleylpyruvate (R02656, EC 1.13.11.4). Catalysed by gentisate 1,2-dioxygenase: PAE61_01660.
- Maleylpyruvate <=> 3-Fumarylpyruvate (R03868, EC 5.2.1.4). Catalysed by maleylpyruvate isomerase: PAE61_01665.
- 3-Fumarylpyruvate <=> Fumarate + Pyruvate. 3-Fumarylpyruvate + H2O <=> Fumarate + Pyruvate (R01085, EC 3.7.1.20). Catalysed by fumarylpyruvate hydrolase: PAE61_01675, PAE61_06535.
- 3,4-Dihydroxybenzoate <=> 3-Carboxy-cis,cis-muconate. 3,4-Dihydroxybenzoate + Oxygen <=> 3-Carboxy-cis,cis-muconate (R01631, EC 1.13.11.3). Catalysed by protocatechuate 3,4-dioxygenase, alpha subunit: PAE61_01730; protocatechuate 3,4-dioxygenase, beta subunit: pcaH (PAE61_01725).
- Formate <=> CO2. Formate + NAD+ <=> H+ + CO2 + NADH (R00519, EC 1.17.1.9). Catalysed by formate dehydrogenase major subunit: fdnG (PAE61_08335); formate dehydrogenase iron-sulfur subunit: fdxH (PAE61_08340); formate dehydrogenase subunit gamma: PAE61_08345.
- 4-Hydroxybenzoate <=> 3,4-Dihydroxybenzoate. 4-Hydroxybenzoate + Oxygen + NADPH + H+ <=> 3,4-Dihydroxybenzoate + NADP+ + H2O (R01298, EC 1.14.13.2). Catalysed by p-hydroxybenzoate 3-monooxygenase: pobA (PAE61_01710).
- 3-Hydroxybenzoate <=> 2,5-Dihydroxybenzoate. 3-Hydroxybenzoate + Oxygen + NADH + H+ <=> 2,5-Dihydroxybenzoate + NAD+ + H2O (R02589, EC 1.14.13.24). Catalysed by 3-hydroxybenzoate 6-monooxygenase: PAE61_01700.
- S-(Hydroxymethyl)glutathione <=> S-Formylglutathione. S-(Hydroxymethyl)glutathione + NAD+ <=> S-Formylglutathione + NADH + H+ (R06983, EC 1.1.1.284). Catalysed by S-(hydroxymethyl)glutathione dehydrogenase / alcohol dehydrogenase: PAE61_02325.
- S-Formylglutathione <=> Formate. S-Formylglutathione + H2O <=> Formate + Glutathione (R00527, EC 3.1.2.12). Catalysed by S-formylglutathione hydrolase: fghA (PAE61_02315).
- D-Gluconic acid <=> 6-Phospho-D-gluconate. ATP + D-Gluconic acid <=> ADP + 6-Phospho-D-gluconate (R01737, EC 2.7.1.12). Catalysed by gluconokinase: PAE61_01425.
- D-Gluconic acid <=> 2-Keto-D-gluconic acid. D-Gluconic acid + FAD <=> 2-Keto-D-gluconic acid + FADH2 (R01741, EC 1.1.99.3). Catalysed by gluconate 2-dehydrogenase alpha chain: PAE61_16245; gluconate 2-dehydrogenase gamma chain: PAE61_16240.
- 2-Dehydro-3-deoxy-D-gluconate <=> (4S)-4,6-Dihydroxy-2,5-dioxohexanoate. 2-Dehydro-3-deoxy-D-gluconate + NAD+ <=> (4S)-4,6-Dihydroxy-2,5-dioxohexanoate + NADH + H+ (R01542, EC 1.1.1.127). Catalysed by 2-dehydro-3-deoxy-D-gluconate 5-dehydrogenase: kduD (PAE61_01765).
- L-Aspartate 4-semialdehyde <=> (2S,4S)-4-Hydroxy-2,3,4,5-tetrahydrodipicolinate. L-Aspartate 4-semialdehyde + Pyruvate <=> (2S,4S)-4-Hydroxy-2,3,4,5-tetrahydrodipicolinate + H2O (R10147, EC 4.3.3.7). Catalysed by 4-hydroxy-tetrahydrodipicolinate synthase: PAE61_09505, dapA (PAE61_15350).
- 5-Hydroxyectoine <=> (2S,3S)-2-Acetamido-3-hydroxy-4-aminobutyrate. 5-Hydroxyectoine + H2O <=> (2S,3S)-2-Acetamido-3-hydroxy-4-aminobutyrate (R13638, EC 3.5.4.44). Catalysed by ectoine hydrolase: doeA.
- (2S,3S)-2-Acetamido-3-hydroxy-4-aminobutyrate <=> 4-Amino-L-allothreonine. (2S,3S)-2-Acetamido-3-hydroxy-4-aminobutyrate + H2O <=> 4-Amino-L-allothreonine + Acetate (R13639, EC 3.5.1.125). Catalysed by N2-acetyl-L-2,4-diaminobutanoate deacetylase: doeB.
- 2-Oxohept-3-enedioate <=> 2,4-Dihydroxyhept-2-enedioate. 2-Oxohept-3-enedioate + H2O <=> 2,4-Dihydroxyhept-2-enedioate (R04132, EC 4.2.1.-). Catalysed by 2-oxo-hept-3-ene-1,7-dioate hydratase: hpaH (PAE61_14630).
- Pimeloyl-CoA <=> 6-Carboxyhex-2-enoyl-CoA. Pimeloyl-CoA + NAD+ <=> 6-Carboxyhex-2-enoyl-CoA + NADH + H+ (R05311, EC 1.3.1.62). Catalysed by pimeloyl-CoA dehydrogenase large subunit: PAE61_04425.
- 3-Hydroxypimeloyl-CoA <=> 3-Oxopimeloyl-CoA. 3-Hydroxypimeloyl-CoA + NAD+ <=> 3-Oxopimeloyl-CoA + NADH + H+ (R05305, EC 1.1.1.35). Catalysed by 3-hydroxyacyl-CoA dehydrogenase / enoyl-CoA hydratase / 3-hydroxybutyryl-CoA epimerase: PAE61_06650; 3-hydroxyacyl-CoA dehydrogenase: PAE61_04435.
- 3-Oxopimeloyl-CoA <=> Glutaryl-CoA. 3-Oxopimeloyl-CoA + CoA <=> Glutaryl-CoA + Acetyl-CoA (R05586, EC 2.3.1.16). Catalysed by acetyl-CoA acyltransferase: PAE61_04430, PAE61_10155.
- Xanthine <=> Urate. Xanthine + NAD+ + H2O <=> Urate + NADH + H+ (R02103, EC 1.17.1.4). Catalysed by xanthine dehydrogenase small subunit: xdhA (PAE61_09555); xanthine dehydrogenase large subunit: xdhB (PAE61_09560).
- 5-Hydroxyisourate <=> 5-Hydroxy-2-oxo-4-ureido-2,5-dihydro-1H-imidazole-5-carboxylate. 5-Hydroxyisourate + H2O <=> 5-Hydroxy-2-oxo-4-ureido-2,5-dihydro-1H-imidazole-5-carboxylate (R06601, EC 3.5.2.17). Catalysed by 5-hydroxyisourate hydrolase: uraH (PAE61_02055).
- (S)-Allantoin <=> Allantoate. (S)-Allantoin + H2O <=> Allantoate (R02425, EC 3.5.2.5). Catalysed by allantoinase: puuE (PAE61_02060).
- Ammonia <=> L-Glutamine. ATP + L-Glutamate + Ammonia <=> ADP + Orthophosphate + L-Glutamine (R00253, EC 6.3.1.2). Catalysed by glutamine synthetase: glnA (PAE61_01435), PAE61_03430, PAE61_03465.
- (S)-Ureidoglycine <=> (S)-Ureidoglycolate. (S)-Ureidoglycine + H2O <=> (S)-Ureidoglycolate + Ammonia (R05554, EC 3.5.3.26). Catalysed by (S)-ureidoglycine aminohydrolase: PAE61_01295.
- 3'-Phosphoadenylyl sulfate <=> Adenylyl sulfate. 3'-Phosphoadenylyl sulfate + H2O <=> Adenylyl sulfate + Orthophosphate (R00508, EC 3.1.3.7). Catalysed by 3'(2'), 5'-bisphosphate nucleotidase: cysQ (PAE61_16825).
- O-Succinyl-L-homoserine + Hydrogen sulfide <=> L-Homocysteine + Succinate (R01288, EC 2.5.1.-). Catalysed by O-succinylhomoserine sulfhydrylase: metZ (PAE61_12400).
- Thiosulfate <=> Sulfite. Thiosulfate + Cyanide ion <=> Sulfite + Thiocyanate (R01931, EC 2.8.1.1). Catalysed by thiosulfate/3-mercaptopyruvate sulfurtransferase: sseA (PAE61_10650).
- Thiosulfate <=> Tetrathionate. Tetrathionate + 2 e- <=> 2 Thiosulfate (R10150). Catalysed by tetrathionate reductase subunit A: PAE61_00200; tetrathionate reductase subunit B: PAE61_00190; tetrathionate reductase subunit C: nrfD (PAE61_00195).
- D-Glucose 1-phosphate <=> UDP-glucose. UTP + D-Glucose 1-phosphate <=> Diphosphate + UDP-glucose (R00289, EC 2.7.7.9). Catalysed by UTP--glucose-1-phosphate uridylyltransferase: PAE61_16810.
- UDP-glucose <=> UDP-glucuronate. UDP-glucose + H2O + 2 NAD+ <=> UDP-glucuronate + 2 NADH + 2 H+ (R00286, EC 1.1.1.22). Catalysed by UDPglucose 6-dehydrogenase: PAE61_15240.
- O-Phospho-L-serine <=> L-Serine. O-Phospho-L-serine + H2O <=> L-Serine + Orthophosphate (R00582, EC 3.1.3.3). Catalysed by phosphoserine phosphatase: serB (PAE61_15480).
- Ethanol <=> Acetaldehyde. Ethanol + NAD+ <=> Acetaldehyde + NADH + H+ (R00754, EC 1.1.1.1). Catalysed by S-(hydroxymethyl)glutathione dehydrogenase / alcohol dehydrogenase: PAE61_02325.
- D-Fructose 1-phosphate <=> Glycerone phosphate. D-Fructose 1-phosphate <=> Glycerone phosphate + D-Glyceraldehyde (R02568, EC 4.1.2.13). Catalysed by fructose-bisphosphate aldolase, class I: PAE61_06520.
- beta-D-Glucose <=> beta-D-Glucose 6-phosphate. ATP + beta-D-Glucose <=> ADP + beta-D-Glucose 6-phosphate (R01600, EC 2.7.1.2). Catalysed by glucokinase: PAE61_16160.
- alpha-D-Glucose <=> alpha-D-Glucose 6-phosphate. ATP + alpha-D-Glucose <=> ADP + alpha-D-Glucose 6-phosphate (R01786, EC 2.7.1.2). Catalysed by glucokinase: PAE61_16160.
- D-Glucose 1-phosphate <=> alpha-D-Glucose 6-phosphate (R00959, EC 5.4.2.2). Catalysed by phosphoglucomutase: PAE61_10545.
- myo-Inositol <=> 2,4,6/3,5-Pentahydroxycyclohexanone. myo-Inositol + NAD+ <=> 2,4,6/3,5-Pentahydroxycyclohexanone + NADH + H+ (R01183, EC 1.1.1.18). Catalysed by myo-inositol 2-dehydrogenase / D-chiro-inositol 1-dehydrogenase: iolG (PAE61_15020).
- 2,4,6/3,5-Pentahydroxycyclohexanone <=> 3D-3,5/4-Trihydroxycyclohexane-1,2-dione. 2,4,6/3,5-Pentahydroxycyclohexanone <=> 3D-3,5/4-Trihydroxycyclohexane-1,2-dione + H2O (R02782, EC 4.2.1.44). Catalysed by inosose dehydratase: iolE (PAE61_14980).
- 3D-3,5/4-Trihydroxycyclohexane-1,2-dione <=> 5-Deoxy-D-glucuronate. 3D-3,5/4-Trihydroxycyclohexane-1,2-dione + H2O <=> 5-Deoxy-D-glucuronate (R08603, EC 3.7.1.22). Catalysed by 3D-(3,5/4)-trihydroxycyclohexane-1,2-dione acylhydrolase (decyclizing): iolD (PAE61_14985).
- 5-Deoxy-D-glucuronate <=> 2-Deoxy-5-keto-D-gluconic acid (R08503, EC 5.3.1.30). Catalysed by 5-deoxy-glucuronate isomerase: iolB (PAE61_14975).
- 2-Deoxy-5-keto-D-gluconic acid <=> 2-Deoxy-5-keto-D-gluconic acid 6-phosphate. 2-Deoxy-5-keto-D-gluconic acid + ATP <=> 2-Deoxy-5-keto-D-gluconic acid 6-phosphate + ADP (R05661, EC 2.7.1.92). Catalysed by 5-dehydro-2-deoxygluconokinase: iolC (PAE61_00850), iolC (PAE61_14990).
- Pyridoxine <=> Pyridoxal. Pyridoxine + NADP+ <=> Pyridoxal + NADPH + H+ (R01708, EC 1.1.1.65). Catalysed by pyridoxine 4-dehydrogenase: PAE61_02090.
- Pyridoxamine <=> Pyridoxal. Pyridoxamine + H2O + Oxygen <=> Pyridoxal + Ammonia + Hydrogen peroxide (R01710, EC 1.4.3.5). Catalysed by pyridoxamine 5'-phosphate oxidase: pdxH (PAE61_11755).
- Pyridoxine <=> Pyridoxal. Pyridoxine + Oxygen <=> Pyridoxal + Hydrogen peroxide (R01711, EC 1.4.3.5). Catalysed by pyridoxamine 5'-phosphate oxidase: pdxH.
- O-Phospho-L-homoserine <=> L-Threonine. O-Phospho-L-homoserine + H2O <=> L-Threonine + Orthophosphate (R01466, EC 4.2.3.1). Catalysed by threonine synthase: PAE61_04920, thrC (PAE61_12685).
- L-Threonine <=> Glycine. L-Threonine <=> Glycine + Acetaldehyde (R00751, EC 4.1.2.48). Catalysed by threonine aldolase: PAE61_12105.
- L-Homoserine <=> L-Aspartate 4-semialdehyde. L-Homoserine + NAD+ <=> L-Aspartate 4-semialdehyde + NADH + H+ (R01773, EC 1.1.1.3). Catalysed by homoserine dehydrogenase: PAE61_11915.
- L-Homoserine <=> L-Aspartate 4-semialdehyde. L-Homoserine + NADP+ <=> L-Aspartate 4-semialdehyde + NADPH + H+ (R01775, EC 1.1.1.3). Catalysed by homoserine dehydrogenase: PAE61_11915.
- L-Homoserine <=> O-Succinyl-L-homoserine. Succinyl-CoA + L-Homoserine <=> CoA + O-Succinyl-L-homoserine (R01777, EC 2.3.1.46). Catalysed by homoserine O-succinyltransferase/O-acetyltransferase: metA (PAE61_13405).
- D-Mannonate <=> D-Fructuronate. D-Mannonate + NAD+ <=> D-Fructuronate + NADH + H+ (R02454, EC 1.1.1.57). Catalysed by fructuronate reductase: PAE61_00870.
- N-Succinyl-LL-2,6-diaminoheptanedioate <=> LL-2,6-Diaminoheptanedioate. N-Succinyl-LL-2,6-diaminoheptanedioate + H2O <=> Succinate + LL-2,6-Diaminoheptanedioate (R02734, EC 3.5.1.18). Catalysed by succinyl-diaminopimelate desuccinylase: dapE (PAE61_02665), PAE61_07565.
- LL-2,6-Diaminoheptanedioate <=> meso-2,6-Diaminoheptanedioate (R02735, EC 5.1.1.7). Catalysed by diaminopimelate epimerase: dapF (PAE61_13820).
- meso-2,6-Diaminoheptanedioate <=> L-Lysine. meso-2,6-Diaminoheptanedioate <=> L-Lysine + CO2 (R00451, EC 4.1.1.20). Catalysed by diaminopimelate decarboxylase: lysA (PAE61_02630).
- 2-Carboxy-2,5-dihydro-5-oxofuran-2-acetate <=> 3-Carboxy-cis,cis-muconate (R03307, EC 5.5.1.2). Catalysed by 3-carboxy-cis,cis-muconate cycloisomerase: PAE61_01740.
- 2-Carboxy-2,5-dihydro-5-oxofuran-2-acetate <=> 2-Oxo-2,3-dihydrofuran-5-acetate. 2-Carboxy-2,5-dihydro-5-oxofuran-2-acetate <=> 2-Oxo-2,3-dihydrofuran-5-acetate + CO2 (R03470, EC 4.1.1.44). Catalysed by 4-carboxymuconolactone decarboxylase: pcaC (PAE61_01720), PAE61_05300, PAE61_08805, PAE61_12525.
- 3-Hydroxy-3-(4-methylpent-3-en-1-yl)glutaryl-CoA <=> 7-Methyl-3-oxo-6-octenoyl-CoA. 3-Hydroxy-3-(4-methylpent-3-en-1-yl)glutaryl-CoA <=> 7-Methyl-3-oxo-6-octenoyl-CoA + Acetate (R08090, EC 4.1.3.4). Catalysed by hydroxymethylglutaryl-CoA lyase: PAE61_07900.
- 7-Methyl-3-oxo-6-octenoyl-CoA <=> 5-Methylhex-4-enoyl-CoA + Acetyl-CoA. 7-Methyl-3-oxo-6-octenoyl-CoA + CoA <=> 5-Methylhex-4-enoyl-CoA + Acetyl-CoA (R08091, EC 2.3.1.16). Catalysed by acetyl-CoA acyltransferase: PAE61_04430, PAE61_10155.
- (2E)-5-Methylhexa-2,4-dienoyl-CoA <=> 3-Hydroxy-5-methylhex-4-enoyl-CoA. (2E)-5-Methylhexa-2,4-dienoyl-CoA + H2O <=> 3-Hydroxy-5-methylhex-4-enoyl-CoA (R08093, EC 4.2.1.17). Catalysed by 3-hydroxyacyl-CoA dehydrogenase / enoyl-CoA hydratase / 3-hydroxybutyryl-CoA epimerase: PAE61_06650.
- 3-Hydroxy-5-methylhex-4-enoyl-CoA <=> 5-Methyl-3-oxo-4-hexenoyl-CoA. 3-Hydroxy-5-methylhex-4-enoyl-CoA + NAD+ <=> 5-Methyl-3-oxo-4-hexenoyl-CoA + NADH + H+ (R08094, EC 1.1.1.35). Catalysed by 3-hydroxyacyl-CoA dehydrogenase / enoyl-CoA hydratase / 3-hydroxybutyryl-CoA epimerase: PAE61_06650.
- 5-Methyl-3-oxo-4-hexenoyl-CoA <=> 3-Methylcrotonyl-CoA. 5-Methyl-3-oxo-4-hexenoyl-CoA + CoA <=> 3-Methylcrotonyl-CoA + Acetyl-CoA (R08095, EC 2.3.1.16). Catalysed by acetyl-CoA acyltransferase: PAE61_04430, PAE61_10155.
- O-Phospho-L-serine <=> 3-Phosphonooxypyruvate. O-Phospho-L-serine + 2-Oxoglutarate <=> 3-Phosphonooxypyruvate + L-Glutamate (R04173, EC 2.6.1.52). Catalysed by phosphoserine aminotransferase: PAE61_01935.
- 2,3,4,5-Tetrahydrodipicolinate <=> (2S,4S)-4-Hydroxy-2,3,4,5-tetrahydrodipicolinate. 2,3,4,5-Tetrahydrodipicolinate + NAD+ + H2O <=> (2S,4S)-4-Hydroxy-2,3,4,5-tetrahydrodipicolinate + NADH + H+ (R04198, EC 1.17.1.8). Catalysed by 4-hydroxy-tetrahydrodipicolinate reductase: dapB (PAE61_13135).
- 2,3,4,5-Tetrahydrodipicolinate <=> (2S,4S)-4-Hydroxy-2,3,4,5-tetrahydrodipicolinate. 2,3,4,5-Tetrahydrodipicolinate + NADP+ + H2O <=> (2S,4S)-4-Hydroxy-2,3,4,5-tetrahydrodipicolinate + NADPH + H+ (R04199, EC 1.17.1.8). Catalysed by 4-hydroxy-tetrahydrodipicolinate reductase: dapB.
- 2,3,4,5-Tetrahydrodipicolinate <=> N-Succinyl-2-L-amino-6-oxoheptanedioate. Succinyl-CoA + 2,3,4,5-Tetrahydrodipicolinate + H2O <=> CoA + N-Succinyl-2-L-amino-6-oxoheptanedioate (R04365, EC 2.3.1.117). Catalysed by 2,3,4,5-tetrahydropyridine-2,6-dicarboxylate N-succinyltransferase: dapD (PAE61_03700).
- N-Succinyl-LL-2,6-diaminoheptanedioate <=> N-Succinyl-2-L-amino-6-oxoheptanedioate. N-Succinyl-LL-2,6-diaminoheptanedioate + 2-Oxoglutarate <=> N-Succinyl-2-L-amino-6-oxoheptanedioate + L-Glutamate (R04475, EC 2.6.1.17). Catalysed by acetylornithine/N-succinyldiaminopimelate aminotransferase: PAE61_17000.
- Chloroacetaldehyde <=> Chloroacetic acid. Chloroacetaldehyde + NAD+ + H2O <=> Chloroacetic acid + NADH + H+ (R05286, EC 1.2.1.3). Catalysed by aldehyde dehydrogenase (NAD+): PAE61_01815, PAE61_07615, PAE61_10275.
- trans-3-Chloro-2-propene-1-ol <=> trans-3-Chloroallyl aldehyde. trans-3-Chloro-2-propene-1-ol + NAD+ <=> trans-3-Chloroallyl aldehyde + NADH + H+ (R05233, EC 1.1.1.1). Catalysed by S-(hydroxymethyl)glutathione dehydrogenase / alcohol dehydrogenase: PAE61_02325.
- trans-3-Chloroallyl aldehyde <=> trans-3-Chloroacrylic acid. trans-3-Chloroallyl aldehyde + H2O <=> trans-3-Chloroacrylic acid + 2 H+ (R05237, EC 1.2.1.3). Catalysed by aldehyde dehydrogenase (NAD+): PAE61_01815, PAE61_07615, PAE61_10275.
- cis-3-Chloro-2-propene-1-ol <=> cis-3-Chloroallyl aldehyde. cis-3-Chloro-2-propene-1-ol + NAD+ <=> cis-3-Chloroallyl aldehyde + NADH + H+ (R05234, EC 1.1.1.1). Catalysed by S-(hydroxymethyl)glutathione dehydrogenase / alcohol dehydrogenase: PAE61_02325.
- cis-3-Chloroallyl aldehyde <=> cis-3-Chloroacrylic acid. cis-3-Chloroallyl aldehyde + H2O <=> cis-3-Chloroacrylic acid + 2 H+ (R05238, EC 1.2.1.3). Catalysed by aldehyde dehydrogenase (NAD+): PAE61_01815, PAE61_07615, PAE61_10275.
- Benzoylacetyl-CoA <=> Benzoyl-CoA. Benzoylacetyl-CoA + CoA <=> Benzoyl-CoA + Acetyl-CoA (R05506, EC 2.3.1.16). Catalysed by acetyl-CoA acyltransferase: PAE61_04430, PAE61_10155.
- Phenylpropanoate <=> cis-3-(Carboxy-ethyl)-3,5-cyclo-hexadiene-1,2-diol. Phenylpropanoate + Oxygen + NADH + H+ <=> cis-3-(Carboxy-ethyl)-3,5-cyclo-hexadiene-1,2-diol + NAD+ (R06782, EC 1.14.12.19). Catalysed by 3-phenylpropionate/trans-cinnamate dioxygenase ferredoxin reductase component: PAE61_02385, PAE61_14595.
- Urea-1-carboxylate <=> CO2. Urea-1-carboxylate + H2O <=> 2 CO2 + 2 Ammonia (R00005, EC 3.5.1.54). Catalysed by allophanate hydrolase: PAE61_16935.
- 1-Hydroxymethylnaphthalene <=> 1-Naphthaldehyde. 1-Hydroxymethylnaphthalene + NAD+ <=> 1-Naphthaldehyde + NADH + H+ (R06917, EC 1.1.1.1). Catalysed by S-(hydroxymethyl)glutathione dehydrogenase / alcohol dehydrogenase: PAE61_02325.
- (2-Naphthyl)methanol <=> 2-Naphthaldehyde. (2-Naphthyl)methanol + NAD+ <=> 2-Naphthaldehyde + NADH + H+ (R06927, EC 1.1.1.1). Catalysed by S-(hydroxymethyl)glutathione dehydrogenase / alcohol dehydrogenase: PAE61_02325.
- Trinitrotoluene <=> 4-Hydroxylamino-2,6-dinitrotoluene. Trinitrotoluene + 2 NADPH + 2 H+ <=> 4-Hydroxylamino-2,6-dinitrotoluene + 2 NADP+ + H2O (R08014, EC 1.-.-.-). Catalysed by N-ethylmaleimide reductase: PAE61_14240.
- Trinitrotoluene <=> 4-Hydroxylamino-2,6-dinitrotoluene. Trinitrotoluene + 2 NADH + 2 H+ <=> 4-Hydroxylamino-2,6-dinitrotoluene + 2 NAD+ + H2O (R08017, EC 1.-.-.-). Catalysed by N-ethylmaleimide reductase: PAE61_14240.
- Trinitrotoluene <=> 2-Hydroxylamino-4,6-dinitrotoluene. Trinitrotoluene + 2 NADH + 2 H+ <=> 2-Hydroxylamino-4,6-dinitrotoluene + 2 NAD+ + H2O (R08042, EC 1.-.-.-). Catalysed by N-ethylmaleimide reductase: PAE61_14240.
- D-erythro-3-Hydroxyaspartate <=> Glyoxylate + Glycine. D-erythro-3-Hydroxyaspartate <=> Glycine + Glyoxylate (R09718, EC 4.1.3.41). Catalysed by 3-hydroxy-D-aspartate aldolase: PAE61_09535.
- 1D-chiro-Inositol <=> 1-Keto-D-chiro-inositol. 1D-chiro-Inositol + NAD+ <=> 1-Keto-D-chiro-inositol + NADH + H+ (R09951, EC 1.1.1.369). Catalysed by myo-inositol 2-dehydrogenase / D-chiro-inositol 1-dehydrogenase: iolG.
- D-erythro-3-Hydroxyaspartate <=> Iminoaspartate. D-erythro-3-Hydroxyaspartate <=> Iminoaspartate + H2O (R13464, EC 4.2.1.184). Catalysed by (3S)-3-hydroxy-D-aspartate dehydratase: PAE61_09530.
- 3,24-Dioxocholest-4-en-26-oyl-CoA <=> 3-Oxochol-4-en-24-oyl-CoA. 3,24-Dioxocholest-4-en-26-oyl-CoA + CoA <=> 3-Oxochol-4-en-24-oyl-CoA + Propanoyl-CoA (R13467, EC 2.3.1.16). Catalysed by acetyl-CoA acyltransferase: PAE61_04430, PAE61_10155.
- 3,22-Dioxochol-4-en-24-oyl-CoA <=> 3-Oxopregnene-20-carboxyl-CoA. 3,22-Dioxochol-4-en-24-oyl-CoA + CoA <=> 3-Oxopregnene-20-carboxyl-CoA + Acetyl-CoA (R13471, EC 2.3.1.16). Catalysed by acetyl-CoA acyltransferase: PAE61_04430, PAE61_10155.
- 3-[(3aS,4S,5R,7aS)-5-Hydroxy-7a-methyl-1-oxooctahydro-1H-inden-4-yl]-3-oxopropanoyl-CoA <=> (3aS,4S,5R,7aS)-5-Hydroxy-7a-methyl-1-oxooctahydro-1H-indene-4-carboxyl-CoA + Acetyl-CoA. 3-[(3aS,4S,5R,7aS)-5-Hydroxy-7a-methyl-1-oxooctahydro-1H-inden-4-yl]-3-oxopropanoyl-CoA + CoA <=> (3aS,4S,5R,7aS)-5-Hydroxy-7a-methyl-1-oxooctahydro-1H-indene-4-carboxyl-CoA + Acetyl-CoA (R13479, EC 2.3.1.16). Catalysed by acetyl-CoA acyltransferase: PAE61_04430, PAE61_10155.
- 9-Carboxy-6-methyl-3,7-dioxononanoyl-CoA <=> 7-Carboxy-4-methyl-5-oxoheptanoyl-CoA. 9-Carboxy-6-methyl-3,7-dioxononanoyl-CoA + CoA <=> 7-Carboxy-4-methyl-5-oxoheptanoyl-CoA + Acetyl-CoA (R13483, EC 2.3.1.16). Catalysed by acetyl-CoA acyltransferase: PAE61_04430, PAE61_10155.

Other genes on the map
- PAE61_10175: CaiB/BaiF CoA-transferase family protein [K01796; EC 5.1.99.4]
- kduI (PAE61_01770): 5-dehydro-4-deoxy-D-glucuronate isomerase [K01815; EC 5.3.1.17]
- kduI (PAE61_08575): 5-dehydro-4-deoxy-D-glucuronate isomerase [K01815; EC 5.3.1.17]
- PAE61_07385: 2Fe-2S iron-sulfur cluster-binding protein [K04755]
- PAE61_14610: 2Fe-2S iron-sulfur cluster-binding protein [K04755]
- PAE61_01735: 3-keto-5-aminohexanoate cleavage protein [K27848; EC 2.3.1.318]
- PAE61_09540: ornithine cyclodeaminase family protein [K28178; EC 1.4.1.29]

Name of this pathway: Microbial metabolism in diverse environments - Paracoccus aerodenitrificans
KEGG pathway paez01120

Modules complete in this genome
- Ectoine biosynthesis, aspartate => ectoine (M00033)
- Pentose phosphate pathway (Pentose phosphate cycle) (M00004)
- Pentose phosphate pathway, oxidative phase, glucose-6P => ribulose-5P (M00006)
- Pentose phosphate pathway, non-oxidative phase, fructose-6P => ribose-5P (M00007)
- Entner-Doudoroff pathway, glucose-6P => glyceraldehyde-3P + pyruvate (M00008)
- Assimilatory nitrate reduction, nitrate => ammonia (M00531)
- Phosphate acetyltransferase-acetate kinase pathway, acetyl-CoA => acetate (M00579)
- CAM (Crassulacean acid metabolism), light (M00169)
- Ectoine degradation, ectoine => aspartate (M00919)
- Methylcitrate cycle (M00982)

Related pathways
- Glycolysis / Gluconeogenesis; Citrate cycle (TCA cycle); Pentose phosphate pathway; Fructose and mannose metabolism; Ascorbate and aldarate metabolism; Purine metabolism; Caffeine metabolism; Glycine, serine and threonine metabolism; Lysine biosynthesis; Lysine degradation; Tyrosine metabolism; Phenylalanine metabolism; Chlorocyclohexane and chlorobenzene degradation; Benzoate degradation; Phosphonate and phosphinate metabolism; Inositol phosphate metabolism; Pyruvate metabolism; Chloroalkane and chloroalkene degradation; Naphthalene degradation; Glyoxylate and dicarboxylate metabolism; Nitrotoluene degradation; Styrene degradation; Methane metabolism; Carbon fixation in photosynthetic organisms; Vitamin B6 metabolism; Nicotinate and nicotinamide metabolism; Pinene, camphor and geraniol degradation; Nitrogen metabolism; Sulfur metabolism; Caprolactam degradation
